Path2Models BMID000000142748: Dioxin degradation
Organism: Enterococcus hirae (strain ATCC 9790 / DSM 20160 / JCM 8729 / LMG 6399 / NBRC 3181 / NCIMB 6459 / NCDO 1258)
2 reactions and 2 genes.
The model assigns no subsystems; reactions are grouped by the KEGG pathway of their KEGG reaction, so a group may be only a fragment of its pathway. Arrows are two-way because the pipeline did not curate directions.

- H(+) + NADH(2-) + acetyl-CoA(4-) ⇌ CoA + acetaldehyde + NAD(+) in the intracellular. acetaldehyde:NAD+ oxidoreductase (CoA-acetylating) (EC 1.2.1.10), encoded by EHR_03695. KEGG R00228.
- (3E)-2-oxohex-3-enedioate ⇌ (3E)-2-oxohex-3-enedioate in the intracellular. R03966 (EC 5.3.2.-, 5.3.2.6), encoded by EHR_14075. KEGG R03966.